One subsystem of combined_model (LewisLabUCSD/celegans_reconciliation), a genome-scale metabolic model of an organism or community that the file does not name: 6 reactions and 10 genes.

- S-Adenosyl-L-methionine + [protein]-L-beta-isoaspartate <-> S-Adenosyl-L-homocysteine + protein L-beta-isoaspartate -alpha-methyl ester in the mitochondrion. Protein-L-isoaspartate(D-aspartate) O-methyltransferase (EC 2.1.1.77), encoded by R119.5. proteins: R119.5
- histone-L-lysine + S-Adenosyl-L-methionine <-> Histone N6-methyl-L-lysine + H+ + S-Adenosyl-L-homocysteine in the mitochondrion. Histone-lysine N-methyltransferase (EC 2.1.1.43), encoded by (W06D11.4) or (F54F7.7) or (D1053.2). proteins: W06D11.4, F54F7.7, D1053.2
- S-Adenosyl-L-methionine + [protein]-L-beta-isoaspartate <-> S-Adenosyl-L-homocysteine + protein L-beta-isoaspartate -alpha-methyl ester in the cytosol. Protein-L-isoaspartate(D-aspartate) O-methyltransferase (EC 2.1.1.77), encoded by R119.5. proteins: R119.5
- histone-L-lysine + S-Adenosyl-L-methionine <-> Histone N6-methyl-L-lysine + H+ + S-Adenosyl-L-homocysteine in the cytosol. Histone-lysine N-methyltransferase (EC 2.1.1.43), encoded by (met-2) or (W06D11.4) or (F55G7.2) or (F54F7.7) or (set-12) or (ZC53.6) or (set-11). proteins: MONOMER909-4774, W06D11.4, F55G7.2, F54F7.7, K09F5.5, ZC53.6, F34D6.4
- S-Adenosyl-L-methionine + [protein]-L-beta-isoaspartate <-> S-Adenosyl-L-homocysteine + protein L-beta-isoaspartate -alpha-methyl ester in the nucleus. Protein-L-isoaspartate(D-aspartate) O-methyltransferase (EC 2.1.1.77), encoded by R119.5. proteins: R119.5
- histone-L-lysine + S-Adenosyl-L-methionine <-> Histone N6-methyl-L-lysine + H+ + S-Adenosyl-L-homocysteine in the nucleus. Histone-lysine N-methyltransferase (EC 2.1.1.43), encoded by (F55G7.2) or (F54F7.7) or (D1053.2) or (set-12) or (ZC53.6) or (lin-59). proteins: F55G7.2, F54F7.7, D1053.2, K09F5.5, ZC53.6, T12F5.4

Genes: R119.5, met-2, W06D11.4, F55G7.2, F54F7.7, set-12, ZC53.6, set-11, D1053.2, lin-59

Subsystem: N-methyltransferases